Vitamin B6 metabolism in Escherichia coli O45 H2 str 03 EN 705
Subsystem of AGORA2 Escherichia coli O45 H2 str 03 EN 705, a genome-scale metabolic model of Escherichia coli O45 H2 str 03 EN 705, version 2.01. It holds 13 reactions and 12 genes.

reaction | equation | compartment | EC | gene rule | PMID
Erythrose 4-phosphate dehydrogenase | D-Erythrose 4-phosphate + H2O + NAD+ <-> 4-Phospho-D-erythronate + 2 H+ + NADH | cytosol | 1.2.1.72 | 1078033.4.515.peg | -
Erythronate 4-phosphate (4per) dehydrogenase | 4-Phospho-D-erythronate + NAD+ <-> H+ + NADH + 2-Oxo-3-hydroxy-4-phosphobutanoate | cytosol | 1.1.1.290 | 1078033.4.3390_3.peg | -
O-Phospho-4-hydroxy-L-threonine:2-oxoglutarate aminotransferase | L-glutamate + 2-Oxo-3-hydroxy-4-phosphobutanoate <-> 2-Oxoglutarate + O-Phospho-4-hydroxy-L-threonine | cytosol | 2.6.1.52 | 1078033.4.304.peg | -
4-Hydroxy-L-threonine synthase | H2O + O-Phospho-4-hydroxy-L-threonine -> 4-Hydroxy-L-threonine + phosphate | cytosol | 4.2.3.1 | KEU_RS0100175 | -
NAD-dependent threonine 4-phosphate dehydrogenase | NAD+ + O-Phospho-4-hydroxy-L-threonine <-> 2-Amino-3-oxo-4-phosphonooxybutyrate + H+ + NADH | cytosol | 1.1.1.262 | 1078033.4.190_6.peg | -
4-hydroxythreonine-4-phosphate dehydrogenase | 2-Amino-3-oxo-4-phosphonooxybutyrate + H+ -> 3-Amino-2-oxopropyl phosphate + CO2 | cytosol | 1.1.1.262 | - | -
pyridoxine 5-phosphate synthase | 3-Amino-2-oxopropyl phosphate + 1-deoxy-D-xylulose 5-phosphate -> 2 H2O + H+ + Pyridoxine 5-phosphate + phosphate | cytosol | 2.6.99.2 | 1078033.4.1382.peg | -
Pyridoxine 5-Phosphate Oxidase | O2 + Pyridoxine 5-phosphate -> Hydrogen peroxide + Pyridoxal 5-phosphate | cytosol | 1.4.3.5 | 1078033.4.2136.peg | -
pyridoxine 5-phosphate oxidase (anaerboic | NAD+ + Pyridoxine 5-phosphate -> H+ + NADH + Pyridoxal 5-phosphate | cytosol | 1.4.3.5 | - | -
Pyridoxamine Kinase | ATP + Pyridoxamine -> ADP + H+ + Pyridoxamine 5-phosphate | cytosol | 2.7.1.35 | KEU_RS0110760 or KEU_RS0121610 | -
Pyridoxamine 5-Phosphate Oxidase | H2O + O2 + Pyridoxamine 5-phosphate -> Hydrogen peroxide + Ammonium + Pyridoxal 5-phosphate | cytosol | 1.4.3.5 | KEU_RS0110770 | -
Pyridoxal Kinase | ATP + Pyridoxal -> ADP + H+ + Pyridoxal 5-phosphate | cytosol | 2.7.1.35 | 1078033.4.2134_11.peg or 1078033.4.4212_11.peg | -
Pyridoxine Kinase | ATP + Pyridoxine -> ADP + H+ + Pyridoxine 5-phosphate | cytosol | 2.7.1.35 | KEU_RS0110760 or KEU_RS0121610 | -